Exchange/demand reaction in Staphylococcus aureus subsp aureus 68 397
Subsystem of AGORA2 Staphylococcus aureus subsp aureus 68 397, a genome-scale metabolic model of Staphylococcus aureus subsp aureus 68 397, version 2.01. It holds 178 reactions and 110 genes.

- ATP + H2O => ADP + H+ + phosphate in the cytosol. Demand for ATP, Cytosolic, no gene assigned.
- => DNA replication in the cytosol. DNA replication, encoded by SACG_RS07195 and SACG_RS13075 and SACG_RS13070 and SACG_RS07190 and SACG_RS14070 and SACG_RS15040 and SACG_RS12345 and SACG_RS13630 and unknown gene and (SACG_RS18070 or SACG_RS18065) and SACG_RS14065 and SACG_RS12450 and SACG_RS14950 and SACG_RS09035 and SACG_RS16165 and SACG_RS16160 and SACG_RS07210 and SACG_RS09065 and SACG_RS14410 and SACG_RS07215 and unknown gene and SACG_RS12525 and (SACG_RS08685 or SACG_RS17010).
- => Protein biosynthesis in the cytosol. Protein biosynthesis, encoded by SACG_RS11940 and SACG_RS04940 and SACG_RS04795 and SACG_RS12485 and SACG_RS04935 and SACG_RS17130 and SACG_RS07230 and SACG_RS04880 and SACG_RS12640 and SACG_RS12255 and SACG_RS04875 and SACG_RS04920 and SACG_RS14805 and SACG_RS08690 and SACG_RS09200 and SACG_RS04945 and SACG_RS04905 and (SACG_RS04890 or SACG_RS12990) and SACG_RS14945 and SACG_RS04900 and SACG_RS12400 and SACG_RS09390 and SACG_RS04835 and SACG_RS04800 and SACG_RS16135 and SACG_RS07185 and SACG_RS14815 and SACG_RS04915 and SACG_RS07260 and SACG_RS14735 and SACG_RS04865 and unknown genes and SACG_RS04955 and SACG_RS04825 and SACG_RS04930 and SACG_RS16140 and SACG_RS12360 and SACG_RS09420 and SACG_RS08680 and SACG_RS12470 and SACG_RS04910 and SACG_RS09395 and SACG_RS11995 and SACG_RS14730 and SACG_RS04840 and SACG_RS09425 and SACG_RS04885 and SACG_RS16145 and SACG_RS0103095 and SACG_RS04925 and SACG_RS04960 and SACG_RS04950 and SACG_RS09345 and SACG_RS13545 and SACG_RS04895 and SACG_RS09385 and unknown gene and SACG_RS15170 and (SACG_RS12985 or SACG_RS17830 or SACG_RS14355) and SACG_RS14475 and SACG_RS14855 and SACG_RS14925 and SACG_RS11990 and SACG_RS12555 and SACG_RS04860 and (SACG_RS0103610 or SACG_RS09240) and SACG_RS09335 and SACG_RS14930 and SACG_RS15120 and SACG_RS09720 and SACG_RS04870 and SACG_RS11285 and SACG_RS14525 and SACG_RS15310 and SACG_RS09100 and SACG_RS14680.
- => RNA transcription in the cytosol. RNA transcription, encoded by unknown genes and SACG_RS12605 and SACG_RS09410 and SACG_RS07290 and SACG_RS09405 and SACG_RS07180 and SACG_RS13560 and SACG_RS12480 and unknown gene and SACG_RS12445 and SACG_RS07285.
Boundary reactions, cytosol, leaves the system: 4-Hydroxy-benzyl alcohol; 5-deoxyribose; 5-Methylthio-D-ribose; S-Adenosyl-4-methylthio-2-oxobutanoate; Hydroquinone; Sodium; Biotin; 5-Deoxyadenosine; teichuronic acid (GlcA + GalNac, 45 repeating unit).
Boundary reactions, cytosol, both ways: 4,5-dihydroxy-2,3-pentanedione; Produced biomass; Peptidoglycan polymer (n-1 subunits); Sulfur.
Boundary reactions, extracellular space, both ways: 2-Oxobutanoate; 4-Amino-5-hydroxymethyl-2-methylpyrimidine; 5-Aminosalicylic Acid (Mesalamine); Acetate; N-Acetyl-5-Aminosalicylic Acid; Acetaldehyde; N-acetyl-D-glucosamine; N-Acetylisoniazid; N-acetylneuraminate; (R)-Acetoin; Adenine; Adenosine; Adenosylcobalamin; 2-Oxoglutarate; D-alanine; L-alanine; L-alanyl-L-aspartate; L-alanyl-L-glutamine; L-alanyl-L-glutamate; L-alanylglycine; L-alanyl-L-histidine; L-alanyl-L-leucine; L-alanyl-L-threonine; L-arabinose; Arbutin; L-arginine; Arsenobetaine; arsenite; arsenate; L-aspartate; Biotin; benzoate; Benzamide; calcium(2+); Cob(I)alamin; Cadmium; L-cysteinylglycine; Choline; Choline sulfate; Citrate; Chloride; Carbon dioxide; Co2+; L-Carnitine; crotonobetaine; Cu2+; L-cysteine; Cytidine; 2-deoxyadenosine; Deoxycytidine; Gemcitabine; 2,2-Difluorodeoxyuridine; Deoxyguanosine; Diacetyl; Deoxyinosine; 2-deoxy-D-ribose; Deoxyuridine; Ethanol; formaldehyde; Fe2+; Fe3+; Ferrichrome; Formate; D-Fructose; L-Fucose 1-phosphate; D-Glucose 6-phosphate; D-Galactose; galactitol; D-Glucosamine; gamma-butyrobetaine; D-glucose; D-gluconate; L-glutamine; L-glutamate; Glycine; Glycyl-L-asparagine; Glycyl-L-aspartate; glycine betaine; Glycerol; Glycerol 3-phosphate; Gly-Cys; Glycyl-L-glutamine; Glycyl-L-glutamate; Glycylleucine; Glycyl-L-methionine; Glycylphenylalanine; Glycylproline; Glycyl-L-tyrosine; proton; Water; Hydrogen sulfide; Hg2+; L-histidine; L-isoleucine; Inosine; Isoniazid; potassium; D-lactate; L-lactate; Lactose; L-leucine; L-lysine; L-malate; Maltose; Maltohexaose; maltotriose; D-Mannose; D-Mannose 6-phosphate; methanol; D-Methionine; L-methionine; L-methionyl-L-alanine; L-methionine-R-sulfoxide; L-Methionine Sulfoxide; magnesium; Mn2+; D-Mannitol; Menaquinone 7; Menaquinone 8; Nitrous oxide; Sodium; Nicotinate; Nicotinamide; Ammonium; Nitric oxide; Nitrite; Nitrate; O2; Ornithine; Lead; Protoheme; hydrogenphosphate; Pimelate; (R)-Pantothenate; Diphosphate; L-proline; Putrescine; R406; R788 (Fostamatinib); D-ribose; Riboflavin; Salicin; D-glucitol; D-serine; L-serine; Siroheme; sulfate; Spermidine; Succinate; Sucrose.
Boundary reactions, extracellular space, both ways: Thiamin; Thymidine; trimethylamine; Trimethylamine N-oxide; Trehalose; uracil; Urea; Uridine; L-valine; Xanthine; Zinc.